Cardiolipin Biosynthesis CL(16:1(9Z)/22:5(4Z,7Z,10Z,13Z,16Z)/20:2(11Z,14Z)/20:2(11Z,14Z)) (SMP0211440)

Organism: Homo sapiens
Category: Metabolic

Description:
Cardiolipin (CL) is an important component of the inner mitochondrial membrane where it constitutes about 20% of the total lipid composition. It is essential for the optimal function of numerous enzymes that are involved in mitochondrial energy metabolism (Wikipedia). Cardiolipin biosynthesis occurs mainly in the mitochondria, but there also exists an alternative synthesis route for CDP-diacylglycerol that takes place in the endoplasmic reticulum. This second route may supplement this pathway. All membrane-localized enzymes are coloured dark green in the image. First, dihydroxyacetone phosphate (or glycerone phosphate) from glycolysis is used by the cytosolic enzyme glycerol-3-phosphate dehydrogenase [NAD(+)] to synthesize sn-glycerol 3-phosphate. Second, the mitochondrial outer membrane enzyme glycerol-3-phosphate acyltransferase esterifies an acyl-group to the sn-1 position of sn-glycerol 3-phosphate to form 1-acyl-sn-glycerol 3-phosphate (lysophosphatidic acid or LPA). Third, the enzyme 1-acyl-sn-glycerol-3-phosphate acyltransferase converts LPA into phosphatidic acid (PA or 1,2-diacyl-sn-glycerol 3-phosphate) by esterifying an acyl-group to the sn-2 position of the glycerol backbone. PA is then transferred to the inner mitochondrial membrane to continue cardiolipin synthesis. Fourth, magnesium-dependent phosphatidate cytidylyltransferase catalyzes the conversion of PA into CDP-diacylglycerol. Fifth, CDP-diacylglycerol--glycerol-3-phosphate 3-phosphatidyltransferase synthesizes phosphatidylglycerophosphate (PGP). Sixth, phosphatidylglycerophosphatase and protein-tyrosine phosphatase dephosphorylates PGP to form phosphatidylglycerol (PG). Last, cardiolipin synthase catalyzes the synthesis of cardiolipin by transferring a phosphatidyl group from a second CDP-diacylglycerol to PG. It requires a divalent metal cation cofactor.

Reactions among these elements:
1. Dihydroxyacetone phosphate + NADH => Glycerol 3-phosphate + NAD; enzyme: Glycerol-3-phosphate dehydrogenase [NAD(+)], cytoplasmic (GPD1)
2. LysoPA(16:1(9Z)/0:0) + Osbondoyl-CoA => PA(16:1(9Z)/22:5(4Z,7Z,10Z,13Z,16Z)) + Coenzyme A; enzyme: 1-Acyl-sn-glycerol-3-phosphate acyltransferase epsilon (AGPAT5)
3. Cytidine triphosphate + PA(16:1(9Z)/22:5(4Z,7Z,10Z,13Z,16Z)) => Pyrophosphate + CDP-DG(16:1(9Z)/22:5(4Z,7Z,10Z,13Z,16Z)); enzyme: Phosphatidate cytidylyltransferase 2 (CDS2)
4. CDP-DG(16:1(9Z)/22:5(4Z,7Z,10Z,13Z,16Z)) + Glycerol 3-phosphate => PGP(16:1(9Z)/22:5(4Z,7Z,10Z,13Z,16Z)) + Cytidine monophosphate; enzyme: CDP-diacylglycerol--glycerol-3-phosphate 3-phosphatidyltransferase, mitochondrial (PGS1)

Proteins:
Glycerol-3-phosphate dehydrogenase [NAD(+)], cytoplasmic (GPD1, P21695); 1-Acyl-sn-glycerol-3-phosphate acyltransferase epsilon (AGPAT5, Q9NUQ2); Phosphatidate cytidylyltransferase 2 (CDS2, O95674); CDP-diacylglycerol--glycerol-3-phosphate 3-phosphatidyltransferase, mitochondrial (PGS1, Q32NB8); Phosphatidylglycerophosphatase and protein-tyrosine phosphatase 1 (PTPMT1, Q8WUK0); Cardiolipin synthase (CRLS1, Q9UJA2); Glycerol-3-phosphate acyltransferase

Genes in the diagram:
GPAM

Metabolites:
CDP-DG(16:1(9Z)/22:5(4Z,7Z,10Z,13Z,16Z)); Coenzyme A; Cytidine monophosphate; Cytidine triphosphate; Dihydroxyacetone phosphate; Glycerol 3-phosphate; Hydrogen Ion; LysoPA(16:1(9Z)/0:0); NAD; NADH; Osbondoyl-CoA; PA(16:1(9Z)/22:5(4Z,7Z,10Z,13Z,16Z)); PG(16:0/16:0); PGP(16:1(9Z)/22:5(4Z,7Z,10Z,13Z,16Z)); Phosphate; Pyrophosphate; Water

References:
PMID 16678169, PMID 21173190, PMID 22409430, PMID 18238778, PMID 24549054, PMID 7772607, PMID 14702039, PMID 17974005